One subsystem of Bifidobacterium breve DSM 20213 (Lishijiagg/GEM_for_AI_training), a genome-scale metabolic model of Bifidobacterium breve DSM 20213 = JCM 1192: 12 reactions and 16 genes.
The model file names no subsystems; reactions are grouped by the subsystem or pathway that their identifiers have in BiGG, VMH, KEGG or MetaCyc, so a group may be only a fragment of its pathway.

- Aminoacetaldehyde + Water + Nicotinamide adenine dinucleotide ⇌ Glycine + 2 Proton + Nicotinamide adenine dinucleotide - reduced in the cytosol. Aldehyde dehydrogenase (aminoacetaldehyde, nad[c]), encoded by BBBR_RS02585 or BBBR_RS02585.
- Acetate + ATP-energy ⇌ Acetyl phosphate + ADP in the cytosol. Acetate kinase (EC 2.7.2.1, 2.7.2.15), encoded by BBBR_RS03640 or BBBR_RS03640.
- Acetyl-CoA + Hydrogenphosphate ⇌ Acetyl phosphate + Coenzyme A in the cytosol. Phosphotransacetylase (EC 2.3.1.8), encoded by pta or pta.
- Ethanol + Nicotinamide adenine dinucleotide ⇌ Acetaldehyde + Proton + Nicotinamide adenine dinucleotide - reduced in the cytosol. Alcohol dehydrogenase (ethanol) (EC 1.1.1.1, 1.1.1.71), encoded by (BBBR_RS08405 or adhE or BBBR_RS06150) or (BBBR_RS06150 or adhE or BBBR_RS08405).
- Acetaldehyde + Coenzyme A + Nicotinamide adenine dinucleotide ⇌ Acetyl-CoA + Proton + Nicotinamide adenine dinucleotide - reduced in the cytosol. Acetaldehyde dehydrogenase (acetylating) (EC 1.2.1.10), encoded by adhE.
- Acetyl-CoA + Carboxybiotin-carboxyl-carrier protein → Holocarboxylase (biotin covalent bound to Lys residue of apoC) + Malonyl-CoA in the cytosol. Acetyl-CoA carbon-dioxide ligase ADP-forming, encoded by BBBR_RS08790 and BBBR_RS08790.
- Carbon dioxide + Nicotinamide adenine dinucleotide - reduced + Succinyl-CoA → 2-Oxoglutarate + Coenzyme A + Nicotinamide adenine dinucleotide in the cytosol. 2-Oxogluterate synthase, encoded by BBBR_RS03115.
- Nicotinamide adenine dinucleotide + (S)-2-hydroxyglutarate ⇌ 2-Oxoglutarate + Proton + Nicotinamide adenine dinucleotide - reduced in the cytosol. (S)-alpha-hydroxyglutarate dehydrogenase, encoded by BBBR_RS08440.
- Glycolaldehyde + Proton + Nicotinamide adenine dinucleotide - reduced ⇌ 1,2-Ethanediol + Nicotinamide adenine dinucleotide in the cytosol. Lactaldehyde reductase (glycolaldehyde), encoded by fucO or fucO.
- 2 Ferricytochrome c + L-lactate → 2 Ferrocytochrome C + 2 Proton + Pyruvate in the cytosol. L-Lactate dehydrogenase, irreversible, encoded by BBBR_RS06755 or BBBR_RS04770 or BBBR_RS04770 or BBBR_RS06755.
- Coenzyme A + Pyruvate → Acetyl-CoA + Formate in the cytosol. Pyruvate formate lyase (EC 2.3.1.54), encoded by pflB or pflA.
- (R)-Acetoin ⇌ (S)-Acetoin in the cytosol. (R)-Acetoin racemase, encoded by rpe or rpe or alsE.

Genes: BBBR_RS02585, BBBR_RS08790, BBBR_RS03640, BBBR_RS08405, adhE, BBBR_RS06150, pta, pflB, pflA, BBBR_RS03115, fucO, BBBR_RS06755, BBBR_RS04770, rpe, alsE, BBBR_RS08440

Subsystem: Pyruvate metabolism